daunorubicin biosynthesis in an organism or community that the file does not name
Subsystem of Prokaryote_Universal (emmamglass/reconstructor), a genome-scale metabolic model of an organism or community that the file does not name. It holds 7 reactions.
The model file names no subsystems; reactions are grouped by the subsystem or pathway that their identifiers have in BiGG, VMH, KEGG or MetaCyc, so a group may be only a fragment of its pathway.

1. rxn41930_c
   NADP + 9-hydroxy-3,5,7,11,13,15,17,19-octaoxohenicosanoyl-[acp] ⇌ NADPH + H+ + 3,5,7,9,11,13,15,17,19-nonaoxohenicosanoyl-[acp]  (cytosol)

2. rxn45346_c
   9 H+ + 9 Malonyl-CoA + Propionyl-CoA + Polyketide-ACP-Proteins ⇌ 10 CoA + 9 CO2 + 3,5,7,9,11,13,15,17,19-nonaoxohenicosanoyl-[acp]  (cytosol)

3. rxn42556_c
   9-hydroxy-3,5,7,11,13,15,17,19-octaoxohenicosanoyl-[acp] ⇌ H2O + H+ + Polyketide-ACP-Proteins + 6-[3-hydroxy-2-(3,5,7-trioxononanoyl)phenyl]-3,5-dioxohexanoate  (cytosol)

4. rxn44186_c
   6-[3-hydroxy-2-(3,5,7-trioxononanoyl)phenyl]-3,5-dioxohexanoate → 2 H2O + 12-Deoxyaklanonic acid  (cytosol)

5. rxn43993_c
   H2O + Rhodomycin D ⇌ H+ + Methanol + 10-carboxy-3-deoxycarminomycin  (cytosol)

6. 10-carboxy-3-deoxycarminomycin decarboxylase (rxn41577_c)
   H+ + 10-carboxy-3-deoxycarminomycin → CO2 + 13-Deoxycarminomycin  (cytosol)

7. rxn44833_c
   S-Adenosyl-L-methionine + 13-Dihydrocarminomycin ⇌ S-Adenosyl-homocysteine + H+ + 13-Dihydrodaunorubicin  (cytosol)